A KEGG organism pathway
Organism: Neorhizobium sp. NCHU2750 (Prokaryotes > Bacteria > Alphaproteobacteria > Neorhizobium)
Derived from the reference map by orthology, which does not show that the pathway is active here.

## Reactions
1-Hydroxymethylnaphthalene => 1-Naphthaldehyde. 1-Hydroxymethylnaphthalene + NAD+ <=> 1-Naphthaldehyde + NADH + H+ (R06917, EC 1.1.1.1). Catalysed by S-(hydroxymethyl)glutathione dehydrogenase / alcohol dehydrogenase: frmA (NCHU2750_19480); acetaldehyde dehydrogenase / alcohol dehydrogenase: adhE (NCHU2750_41620); alcohol dehydrogenase, propanol-preferring: adhP (NCHU2750_03280).
(2-Naphthyl)methanol => 2-Naphthaldehyde. (2-Naphthyl)methanol + NAD+ <=> 2-Naphthaldehyde + NADH + H+ (R06927, EC 1.1.1.1). Catalysed by S-(hydroxymethyl)glutathione dehydrogenase / alcohol dehydrogenase: frmA; acetaldehyde dehydrogenase / alcohol dehydrogenase: adhE; alcohol dehydrogenase, propanol-preferring: adhP.

The pathway described above: Naphthalene degradation - Neorhizobium sp. NCHU2750
KEGG pathway nen00626
Class: Metabolism > Xenobiotics biodegradation and metabolism
